iAF1260b (SBRG/bigg_models_data): Folate Metabolism
Organism: Escherichia coli str. K-12 substr. MG1655
7 reactions and 9 genes.
The model file names no subsystems; reactions are grouped by the subsystem or pathway that their identifiers have in BiGG, VMH, KEGG or MetaCyc, so a group may be only a fragment of its pathway.

- Dihydroneopterin → 6-hydroxymethyl dihydropterin + Glycolaldehyde in the cytosol. dihydroneopterin aldolase, encoded by folB.
- Glycolaldehyde + H2O + Nicotinamide adenine dinucleotide → Glycolate + 2 H+ + Nicotinamide adenine dinucleotide - reduced in the cytosol. Glycolaldehyde dehydrogenase (EC 1.2.1.21), encoded by aldA.
- 10-Formyltetrahydrofolate + H2O → Formate + H+ + 5,6,7,8-Tetrahydrofolate in the cytosol. formyltetrahydrofolate deformylase (EC 3.5.1.10), encoded by purU.
- Glycine + Nicotinamide adenine dinucleotide + 5,6,7,8-Tetrahydrofolate → CO2 + 5,10-Methylenetetrahydrofolate + Nicotinamide adenine dinucleotide - reduced + Ammonium in the cytosol. Glycine Cleavage System (EC 1.4.4.2, 1.8.1.4, 2.1.2.10), encoded by lpd and gcvP and gcvT and gcvH.
- 5,10-Methylenetetrahydrofolate + Nicotinamide adenine dinucleotide phosphate ⇌ 5,10-Methenyltetrahydrofolate + Nicotinamide adenine dinucleotide phosphate - reduced in the cytosol. methylenetetrahydrofolate dehydrogenase (NADP) (EC 1.5.1.5), encoded by folD.
- H2O + 5,10-Methenyltetrahydrofolate ⇌ 10-Formyltetrahydrofolate + H+ in the cytosol. methenyltetrahydrofolate cyclohydrolase (EC 1.5.1.15, 3.5.4.9), encoded by folD.
- 2 H+ + 5,10-Methylenetetrahydrofolate + Nicotinamide adenine dinucleotide - reduced → 5-Methyltetrahydrofolate + Nicotinamide adenine dinucleotide in the cytosol. _5,10-methylenetetrahydrofolate reductase (NADH) (EC 1.5.1.20), encoded by metF.